Heme synthesis in Lactobacillus gasseri ATCC 33323 = JCM 1131
Subsystem of Lactobacillus gasseri ATCC 33323 (idlip/cg-pipeline), a genome-scale metabolic model of Lactobacillus gasseri ATCC 33323 = JCM 1131. It holds 6 reactions.

1. Ferrochelatase, Cytosol
   Fe2+ + Protoporphyrin → 2 H+ + Protoheme  (cytoplasm)

2. glutamate-1-semialdehyde aminotransferase, EC 5.4.3.8
   L-Glutamate 1-semialdehyde ⇌ 5-Amino-4-oxopentanoate  (cytoplasm)

3. Porphobilinogen Synthase, EC 4.2.1.24
   2 5-Amino-4-oxopentanoate → 2 H2O + H+ + Porphobilinogen  (cytoplasm)

4. Hydroxymethylbilane Synthase, EC 2.5.1.61, 4.3.1.8
   H2O + 4 Porphobilinogen → Hydroxymethylbilane + 4 Ammonium  (cytoplasm)

5. Uroporphyrinogen-Iii Synthase, EC 4.2.1.75
   Hydroxymethylbilane → H2O + Uroporphyrinogen III  (cytoplasm)

6. Uroporphyrinogen Decarboxylase (Uroporphyrinogen Iii), EC 4.1.1.37
   4 H+ + Uroporphyrinogen III → 4 CO2 + Coproporphyrinogen III  (cytoplasm)